EMBL GEMs Megasphaera genomosp type 1 str 28L: Pyrimidine metabolism
Organism: Megasphaera genomosp type 1 str 28L
3 reactions and 3 genes.
The model file names no subsystems; reactions are grouped by the subsystem or pathway that their identifiers have in BiGG, VMH, KEGG or MetaCyc, so a group may be only a fragment of its pathway.

reaction | equation | compartment | EC | gene rule | PMID
DCTP deaminase | CTP + H+ + H2O -> Ammonium + UTP | cytosol | 3.5.4.13 | WP_007391358.1 | -
Pyrimidine-nucleoside phosphorylase (cytosine) | Cytosine + Alpha-D-Ribose 1-phosphate -> Cytidine + Phosphate | cytosol | 2.4.2.2 | WP_009369735.1 | -
Uridine kinase (ITP:Uridine) | ITP + Uridine -> H+ + IDP + UMP | cytosol | 2.7.1.48 | WP_009381513.1 | -

Genes: WP_007391358.1, WP_009369735.1, WP_009381513.1